One subsystem of Astrocyte with PAP GSMM (SchroederLabWSU/ecMMU1868-TPS), a genome-scale metabolic model of Mus musculus: 6163 reactions and 291 genes (part 12 of 38).

1573. Glycocholic acid 3-sulfate transport via bicarbonate countertransport (reversible)
   Glycocholic acid 3-sulfate [cytoplasm] + Bicarbonate [extracellular] + 3.6889 prot_A0A0N4SUN2 [cytoplasm] → Glycocholic acid 3-sulfate [extracellular] + Bicarbonate [cytoplasm]
   Genes: Slco1b2

1574. Glycochenodeoxycholic acid 3-sulfate via bicarbonate countertransport
   Glycochenodeoxycholic acid 3-sulfate [extracellular] + Bicarbonate [cytoplasm] + 3.6889 prot_A0A0N4SUN2 [cytoplasm] → Glycochenodeoxycholic acid 3-sulfate [cytoplasm] + Bicarbonate [extracellular]
   Genes: Slco1b2

1575. Glycochenodeoxycholic acid 3-sulfate ABC bile acid transporter
   Adenosine Triphosphate [cytoplasm] + Glycochenodeoxycholic acid 3-sulfate [cytoplasm] + Water [cytoplasm] + 1.39839 prot_Q9CVX4 [cytoplasm] → Adenosine Diphosphate [cytoplasm] + Glycochenodeoxycholic acid 3-sulfate [extracellular] + Proton [cytoplasm] + Orthophosphate [cytoplasm]
   Genes: Abcc3

1576. Glycochenodeoxycholic acid 3-sulfate via bicarbonate countertransport
   Glycochenodeoxycholic acid 3-sulfate [extracellular] + Bicarbonate [cytoplasm] + 0.0292857 prot_Q8BZU3 [cytoplasm] → Glycochenodeoxycholic acid 3-sulfate [cytoplasm] + Bicarbonate [extracellular]
   Genes: Slco2b1

1577. Glycochenodeoxycholic acid 3-sulfate ABC bile acid transporter
   Adenosine Triphosphate [cytoplasm] + Glycochenodeoxycholic acid 3-sulfate [cytoplasm] + Water [cytoplasm] + 89.8106 prot_E9Q236 [cytoplasm] → Adenosine Diphosphate [cytoplasm] + Glycochenodeoxycholic acid 3-sulfate [extracellular] + Proton [cytoplasm] + Orthophosphate [cytoplasm]
   Genes: Abcc4

1578. Glycochenodeoxycholic acid 3-sulfate ABC bile acid transporter
   Adenosine Triphosphate [cytoplasm] + Glycochenodeoxycholic acid 3-sulfate [cytoplasm] + Water [cytoplasm] + 0.8494 prot_Q9JL42 [cytoplasm] → Adenosine Diphosphate [cytoplasm] + Glycochenodeoxycholic acid 3-sulfate [extracellular] + Proton [cytoplasm] + Orthophosphate [cytoplasm]
   Genes: Abcc2

1579. Glycochenodeoxycholic acid 3-sulfate ABC bile acid transporter
   Adenosine Triphosphate [cytoplasm] + Glycochenodeoxycholic acid 3-sulfate [cytoplasm] + Water [cytoplasm] + 1.23826 prot_A0A0N4SWA2 [cytoplasm] → Adenosine Diphosphate [cytoplasm] + Glycochenodeoxycholic acid 3-sulfate [extracellular] + Proton [cytoplasm] + Orthophosphate [cytoplasm]
   Genes: Abcg2

1580. Glycochenodeoxycholic acid 3-sulfate via bicarbonate countertransport (reversible)
   Glycochenodeoxycholic acid 3-sulfate [cytoplasm] + Bicarbonate [extracellular] + 3.6889 prot_A0A0N4SUN2 [cytoplasm] → Glycochenodeoxycholic acid 3-sulfate [extracellular] + Bicarbonate [cytoplasm]
   Genes: Slco1b2

1581. Glycodeoxycholic acid 3-sulfate via bicarbonate countertransport
   Glycodeoxycholic acid 3-sulfate [extracellular] + Bicarbonate [cytoplasm] + 3.6889 prot_A0A0N4SUN2 [cytoplasm] → Glycodeoxycholic acid 3-sulfate [cytoplasm] + Bicarbonate [extracellular]
   Genes: Slco1b2

1582. Glycodeoxycholic acid 3-sulfate ABC bile acid transporter
   Adenosine Triphosphate [cytoplasm] + Glycodeoxycholic acid 3-sulfate [cytoplasm] + Water [cytoplasm] + 1.11787 prot_Q9CVX4 [cytoplasm] → Adenosine Diphosphate [cytoplasm] + Glycodeoxycholic acid 3-sulfate [extracellular] + Proton [cytoplasm] + Orthophosphate [cytoplasm]
   Genes: Abcc3

1583. Glycodeoxycholic acid 3-sulfate via bicarbonate countertransport
   Glycodeoxycholic acid 3-sulfate [extracellular] + Bicarbonate [cytoplasm] + 0.0292857 prot_Q8BZU3 [cytoplasm] → Glycodeoxycholic acid 3-sulfate [cytoplasm] + Bicarbonate [extracellular]
   Genes: Slco2b1

1584. Glycodeoxycholic acid 3-sulfate ABC bile acid transporter
   Adenosine Triphosphate [cytoplasm] + Glycodeoxycholic acid 3-sulfate [cytoplasm] + Water [cytoplasm] + 33.6105 prot_E9Q236 [cytoplasm] → Adenosine Diphosphate [cytoplasm] + Glycodeoxycholic acid 3-sulfate [extracellular] + Proton [cytoplasm] + Orthophosphate [cytoplasm]
   Genes: Abcc4

1585. Glycodeoxycholic acid 3-sulfate ABC bile acid transporter
   Adenosine Triphosphate [cytoplasm] + Glycodeoxycholic acid 3-sulfate [cytoplasm] + Water [cytoplasm] + 0.825572 prot_Q9JL42 [cytoplasm] → Adenosine Diphosphate [cytoplasm] + Glycodeoxycholic acid 3-sulfate [extracellular] + Proton [cytoplasm] + Orthophosphate [cytoplasm]
   Genes: Abcc2

1586. Glycodeoxycholic acid 3-sulfate ABC bile acid transporter
   Adenosine Triphosphate [cytoplasm] + Glycodeoxycholic acid 3-sulfate [cytoplasm] + Water [cytoplasm] + 1.26061 prot_A0A0N4SWA2 [cytoplasm] → Adenosine Diphosphate [cytoplasm] + Glycodeoxycholic acid 3-sulfate [extracellular] + Proton [cytoplasm] + Orthophosphate [cytoplasm]
   Genes: Abcg2

1587. Glycodeoxycholic acid 3-sulfate via bicarbonate countertransport (reversible)
   Glycodeoxycholic acid 3-sulfate [cytoplasm] + Bicarbonate [extracellular] + 3.6889 prot_A0A0N4SUN2 [cytoplasm] → Glycodeoxycholic acid 3-sulfate [extracellular] + Bicarbonate [cytoplasm]
   Genes: Slco1b2

1588. Glycoursodeoxycholic acid 3-sulfate via bicarbonate countertransport
   Glycoursodeoxycholic acid 3-sulfate [extracellular] + Bicarbonate [cytoplasm] + 3.6889 prot_A0A0N4SUN2 [cytoplasm] → Glycoursodeoxycholic acid 3-sulfate [cytoplasm] + Bicarbonate [extracellular]
   Genes: Slco1b2

1589. Glycoursodeoxycholic acid 3-sulfate ABC bile acid transporter
   Adenosine Triphosphate [cytoplasm] + Glycoursodeoxycholic acid 3-sulfate [cytoplasm] + Water [cytoplasm] + 1.39839 prot_Q9CVX4 [cytoplasm] → Adenosine Diphosphate [cytoplasm] + Glycoursodeoxycholic acid 3-sulfate [extracellular] + Proton [cytoplasm] + Orthophosphate [cytoplasm]
   Genes: Abcc3

1590. Glycoursodeoxycholic acid 3-sulfate via bicarbonate countertransport
   Glycoursodeoxycholic acid 3-sulfate [extracellular] + Bicarbonate [cytoplasm] + 0.0292857 prot_Q8BZU3 [cytoplasm] → Glycoursodeoxycholic acid 3-sulfate [cytoplasm] + Bicarbonate [extracellular]
   Genes: Slco2b1

1591. Glycoursodeoxycholic acid 3-sulfate ABC bile acid transporter
   Adenosine Triphosphate [cytoplasm] + Glycoursodeoxycholic acid 3-sulfate [cytoplasm] + Water [cytoplasm] + 89.8106 prot_E9Q236 [cytoplasm] → Adenosine Diphosphate [cytoplasm] + Glycoursodeoxycholic acid 3-sulfate [extracellular] + Proton [cytoplasm] + Orthophosphate [cytoplasm]
   Genes: Abcc4

1592. Glycoursodeoxycholic acid 3-sulfate ABC bile acid transporter
   Adenosine Triphosphate [cytoplasm] + Glycoursodeoxycholic acid 3-sulfate [cytoplasm] + Water [cytoplasm] + 0.8494 prot_Q9JL42 [cytoplasm] → Adenosine Diphosphate [cytoplasm] + Glycoursodeoxycholic acid 3-sulfate [extracellular] + Proton [cytoplasm] + Orthophosphate [cytoplasm]
   Genes: Abcc2

1593. Glycoursodeoxycholic acid 3-sulfate ABC bile acid transporter
   Adenosine Triphosphate [cytoplasm] + Glycoursodeoxycholic acid 3-sulfate [cytoplasm] + Water [cytoplasm] + 1.23826 prot_A0A0N4SWA2 [cytoplasm] → Adenosine Diphosphate [cytoplasm] + Glycoursodeoxycholic acid 3-sulfate [extracellular] + Proton [cytoplasm] + Orthophosphate [cytoplasm]
   Genes: Abcg2

1594. Glycoursodeoxycholic acid 3-sulfate via bicarbonate countertransport (reversible)
   Glycoursodeoxycholic acid 3-sulfate [cytoplasm] + Bicarbonate [extracellular] + 3.6889 prot_A0A0N4SUN2 [cytoplasm] → Glycoursodeoxycholic acid 3-sulfate [extracellular] + Bicarbonate [cytoplasm]
   Genes: Slco1b2

1595. Bicarbonate transport (Cl-/HCO3- exchange) (reversible)
   Chloride [extracellular] + Bicarbonate [cytoplasm] + 277.372 prot_A0A0R4J101 [cytoplasm] → Chloride [cytoplasm] + Bicarbonate [extracellular]
   Genes: Slc4a2
   MetaNetX MNXR100574

1596. 7-Dehydrochenodeoxycholic acid transport via bicarbonate countertransport (reversible)
   7-Dehydrochenodeoxycholic acid; 7oxo-3alpha-hydroxy-5beta-cholan-24-oic acid [cytoplasm] + Bicarbonate [extracellular] + 25.3042 prot_Q8R000 [cytoplasm] → 7-Dehydrochenodeoxycholic acid; 7oxo-3alpha-hydroxy-5beta-cholan-24-oic acid [extracellular] + Bicarbonate [cytoplasm]
   Genes: Slc51a

1597. Bicarbonate transport (Cl-/HCO3- exchange) (reversible)
   Chloride [extracellular] + Bicarbonate [cytoplasm] + 523.014 prot_A0A494BAI0 [cytoplasm] → Chloride [cytoplasm] + Bicarbonate [extracellular]
   Genes: Slc4a9
   MetaNetX MNXR100574

1598. 7-Dehydrocholic acid transport via bicarbonate countertransport (reversible)
   7-Dehydrocholic acid; 7-Oxodeoxycholic acid; 7oxo-3alpha,12alpha-Dihydroxy-5beta-cholan-24-oic acid [cytoplasm] + Bicarbonate [extracellular] + 30.4622 prot_Q80WK2 [cytoplasm] → 7-Dehydrocholic acid; 7-Oxodeoxycholic acid; 7oxo-3alpha,12alpha-Dihydroxy-5beta-cholan-24-oic acid [extracellular] + Bicarbonate [cytoplasm]
   Genes: Slc51b

1599. Bicarbonate transport (Cl-/HCO3- exchange) (reversible)
   Chloride [extracellular] + Bicarbonate [cytoplasm] + 2548.87 prot_Q3TA19 [cytoplasm] → Chloride [cytoplasm] + Bicarbonate [extracellular]
   Genes: Slc4a1
   MetaNetX MNXR100574

1600. 7-Dehydrocholic acid transport via bicarbonate countertransport (reversible)
   7-Dehydrocholic acid; 7-Oxodeoxycholic acid; 7oxo-3alpha,12alpha-Dihydroxy-5beta-cholan-24-oic acid [cytoplasm] + Bicarbonate [extracellular] + 25.3042 prot_Q8R000 [cytoplasm] → 7-Dehydrocholic acid; 7-Oxodeoxycholic acid; 7oxo-3alpha,12alpha-Dihydroxy-5beta-cholan-24-oic acid [extracellular] + Bicarbonate [cytoplasm]
   Genes: Slc51a

1601. Bicarbonate transport (Cl-/HCO3- exchange) (reversible)
   Chloride [extracellular] + Bicarbonate [cytoplasm] + 174.44 prot_Q68EG4 [cytoplasm] → Chloride [cytoplasm] + Bicarbonate [extracellular]
   Genes: Slc4a3
   MetaNetX MNXR100574

1602. Transport of Taurodeoxycholate, Antiport with Bicarbonate
   Bicarbonate [extracellular] + Taurodeoxycholic Acid [cytoplasm] → Bicarbonate [cytoplasm] + Taurodeoxycholic Acid [extracellular]

1603. Bicarbonate transport (Na/HCO3 cotransport) (reversible)
   Bicarbonate [cytoplasm] + Sodium [cytoplasm] + 1643.43 prot_A0A286YCS4 [cytoplasm] → Bicarbonate [extracellular] + Sodium [extracellular]
   Genes: Slc4a7
   MetaNetX MNXR100485

1604. Cholic acid 3-sulfate transport via bicarbonate countertransport (reversible)
   Cholic acid 3-sulfate [cytoplasm] + Bicarbonate [extracellular] + 0.0292857 prot_Q8BZU3 [cytoplasm] → Cholic acid 3-sulfate [extracellular] + Bicarbonate [cytoplasm]
   Genes: Slco2b1

1605. Hyocholic acid transport via bicarbonate countertransport
   Bicarbonate [cytoplasm] + Hyocholic acid; gamma-Muricholate [extracellular] + 3.6889 prot_A0A0N4SUN2 [cytoplasm] → Bicarbonate [extracellular] + Hyocholic acid; gamma-Muricholate [cytoplasm]
   Genes: Slco1b2

1606. Coprostanol transport via bicarbonate countertransport (reversible)
   Coprostanol [cytoplasm] + Bicarbonate [extracellular] + 23.9231 prot_Q80WK2 [cytoplasm] → Coprostanol [extracellular] + Bicarbonate [cytoplasm]
   Genes: Slc51b

1607. Hyocholic acid transport via bicarbonate countertransport
   Bicarbonate [cytoplasm] + Hyocholic acid; gamma-Muricholate [extracellular] + 0.0292857 prot_Q8BZU3 [cytoplasm] → Bicarbonate [extracellular] + Hyocholic acid; gamma-Muricholate [cytoplasm]
   Genes: Slco2b1

1608. Coprostanol transport via bicarbonate countertransport (reversible)
   Coprostanol [cytoplasm] + Bicarbonate [extracellular] + 4.54407 prot_Q8R000 [cytoplasm] → Coprostanol [extracellular] + Bicarbonate [cytoplasm]
   Genes: Slc51a

1609. Hyocholic acid transport via bicarbonate countertransport
   Bicarbonate [cytoplasm] + Hyocholic acid; gamma-Muricholate [extracellular] + 30.4622 prot_Q80WK2 [cytoplasm] → Bicarbonate [extracellular] + Hyocholic acid; gamma-Muricholate [cytoplasm]
   Genes: Slc51b

1610. Deoxycholic acid 3-sulfate transport via bicarbonate countertransport (reversible)
   Deoxycholic acid 3-sulfate [cytoplasm] + Bicarbonate [extracellular] + 0.0292857 prot_Q8BZU3 [cytoplasm] → Deoxycholic acid 3-sulfate [extracellular] + Bicarbonate [cytoplasm]
   Genes: Slco2b1

1611. Hyocholic acid transport via bicarbonate countertransport
   Bicarbonate [cytoplasm] + Hyocholic acid; gamma-Muricholate [extracellular] + 25.3042 prot_Q8R000 [cytoplasm] → Bicarbonate [extracellular] + Hyocholic acid; gamma-Muricholate [cytoplasm]
   Genes: Slc51a

1612. Dehydroepiandrosterone sulfate transport via bicarbonate countertransport (reversible)
   3Beta-Hydroxyandrost-5-En-17-One 3-Sulfate [cytoplasm] + Bicarbonate [extracellular] + 3.6889 prot_A0A0N4SUN2 [cytoplasm] → 3Beta-Hydroxyandrost-5-En-17-One 3-Sulfate [extracellular] + Bicarbonate [cytoplasm]
   Genes: Slco1b2
   MetaNetX MNXR97396

1613. Resistance-Nodulation-Cell Division (RND) TCDB:2.A.60.1.5
   Glutathionyl-Leuc4 [cytoplasm] + 3Beta-Hydroxyandrost-5-En-17-One 3-Sulfate [extracellular] + Bicarbonate [cytoplasm] + 0.0292857 prot_Q8BZU3 [cytoplasm] → Glutathionyl-Leuc4 [extracellular] + 3Beta-Hydroxyandrost-5-En-17-One 3-Sulfate [cytoplasm] + Bicarbonate [extracellular]
   Genes: Slco2b1
   MetaNetX MNXR106124

1614. Dheas intracellular transport (reversible)
   3Beta-Hydroxyandrost-5-En-17-One 3-Sulfate [cytoplasm] → 3Beta-Hydroxyandrost-5-En-17-One 3-Sulfate [endoplasmic_reticulum]
   MetaNetX MNXR97397

1615. Dheas intracellular transport
   3Beta-Hydroxyandrost-5-En-17-One 3-Sulfate [endoplasmic_reticulum] → 3Beta-Hydroxyandrost-5-En-17-One 3-Sulfate [cytoplasm]
   MetaNetX MNXR97397

1616. Organic anion transporter 5 Utilized transport (reversible)
   3Beta-Hydroxyandrost-5-En-17-One 3-Sulfate [cytoplasm] + 2.22332 prot_Q76M72 [cytoplasm] → 3Beta-Hydroxyandrost-5-En-17-One 3-Sulfate [extracellular]
   Genes: Slc22a27
   MetaNetX MNXR97397

1617. Resistance-Nodulation-Cell Division (RND) TCDB:2.A.60.1.5
   1-(S-Glutathionyl)-2,4-Dinitrobenzene [cytoplasm] + 3Beta-Hydroxyandrost-5-En-17-One 3-Sulfate [extracellular] + Bicarbonate [cytoplasm] + 0.0090418 prot_Q8BZU3 [cytoplasm] → 1-(S-Glutathionyl)-2,4-Dinitrobenzene [extracellular] + 3Beta-Hydroxyandrost-5-En-17-One 3-Sulfate [cytoplasm] + Bicarbonate [extracellular]
   Genes: Slco2b1
   MetaNetX MNXR106125

1618. Organic anion transporter 5 Utilized transport (reversible)
   3Beta-Hydroxyandrost-5-En-17-One 3-Sulfate [cytoplasm] + 6.0567 prot_Q8VCA0 [cytoplasm] → 3Beta-Hydroxyandrost-5-En-17-One 3-Sulfate [extracellular]
   Genes: Slc22a19
   MetaNetX MNXR97397

1619. Resistance-Nodulation-Cell Division (RND) TCDB:2.A.60.1.5
   S-Glutathionyl-Ethacrynic-Acid [cytoplasm] + 3Beta-Hydroxyandrost-5-En-17-One 3-Sulfate [extracellular] + Bicarbonate [cytoplasm] + 0.0292857 prot_Q8BZU3 [cytoplasm] → S-Glutathionyl-Ethacrynic-Acid [extracellular] + 3Beta-Hydroxyandrost-5-En-17-One 3-Sulfate [cytoplasm] + Bicarbonate [extracellular]
   Genes: Slco2b1
   MetaNetX MNXR106126

1620. Organic anion transporter 5 Utilized transport (reversible)
   3Beta-Hydroxyandrost-5-En-17-One 3-Sulfate [cytoplasm] + 8.56019 prot_Q8VDE6 [cytoplasm] → 3Beta-Hydroxyandrost-5-En-17-One 3-Sulfate [extracellular]
   Genes: Slc22a26
   MetaNetX MNXR97397

1621. Organic anion transporter 5 Utilized transport
   3Beta-Hydroxyandrost-5-En-17-One 3-Sulfate [extracellular] + 2.22332 prot_Q76M72 [cytoplasm] → 3Beta-Hydroxyandrost-5-En-17-One 3-Sulfate [cytoplasm]
   Genes: Slc22a27
   MetaNetX MNXR97397

1622. Organic anion transporter 5 Utilized transport (reversible)
   3Beta-Hydroxyandrost-5-En-17-One 3-Sulfate [cytoplasm] + 1.27944 prot_A0JNU1 [cytoplasm] → 3Beta-Hydroxyandrost-5-En-17-One 3-Sulfate [extracellular]
   Genes: Slc22a29
   MetaNetX MNXR97397

1623. Organic anion transporter 5 Utilized transport
   3Beta-Hydroxyandrost-5-En-17-One 3-Sulfate [extracellular] + 6.0567 prot_Q8VCA0 [cytoplasm] → 3Beta-Hydroxyandrost-5-En-17-One 3-Sulfate [cytoplasm]
   Genes: Slc22a19
   MetaNetX MNXR97397

1624. Organic anion transporter 5 Utilized transport (reversible)
   3Beta-Hydroxyandrost-5-En-17-One 3-Sulfate [cytoplasm] + 1.76981 prot_Q810T7 [cytoplasm] → 3Beta-Hydroxyandrost-5-En-17-One 3-Sulfate [extracellular]
   Genes: Slc22a30
   MetaNetX MNXR97397

1625. Organic anion transporter 5 Utilized transport
   3Beta-Hydroxyandrost-5-En-17-One 3-Sulfate [extracellular] + 8.56019 prot_Q8VDE6 [cytoplasm] → 3Beta-Hydroxyandrost-5-En-17-One 3-Sulfate [cytoplasm]
   Genes: Slc22a26
   MetaNetX MNXR97397

1626. Organic anion transporter 5 Utilized transport (reversible)
   3Beta-Hydroxyandrost-5-En-17-One 3-Sulfate [cytoplasm] + 1.13968 prot_Q8BWE8 [cytoplasm] → 3Beta-Hydroxyandrost-5-En-17-One 3-Sulfate [extracellular]
   Genes: Slc22a28
   MetaNetX MNXR97397

1627. Organic anion transporter 5 Utilized transport
   3Beta-Hydroxyandrost-5-En-17-One 3-Sulfate [extracellular] + 1.27944 prot_A0JNU1 [cytoplasm] → 3Beta-Hydroxyandrost-5-En-17-One 3-Sulfate [cytoplasm]
   Genes: Slc22a29
   MetaNetX MNXR97397

1628. Organic anion transporter 5 Utilized transport
   3Beta-Hydroxyandrost-5-En-17-One 3-Sulfate [extracellular] + 1.76981 prot_Q810T7 [cytoplasm] → 3Beta-Hydroxyandrost-5-En-17-One 3-Sulfate [cytoplasm]
   Genes: Slc22a30
   MetaNetX MNXR97397

1629. Organic anion transporter 5 Utilized transport
   3Beta-Hydroxyandrost-5-En-17-One 3-Sulfate [extracellular] + 1.13968 prot_Q8BWE8 [cytoplasm] → 3Beta-Hydroxyandrost-5-En-17-One 3-Sulfate [cytoplasm]
   Genes: Slc22a28
   MetaNetX MNXR97397

1630. Folate Transport by OATP (reversible)
   Folate [cytoplasm] + Bicarbonate [extracellular] + 1422.36 prot_Q99K89 [cytoplasm] → Folate [extracellular] + Bicarbonate [cytoplasm]
   Genes: Slco1a5

1631. Isochenodeoxycholic acid transport via bicarbonate countertransport
   Bicarbonate [cytoplasm] + Isochenodeoxycholic acid; 3beta,7alpha-Dihydroxy-5beta-cholanic acid [extracellular] + 3.6889 prot_A0A0N4SUN2 [cytoplasm] → Bicarbonate [extracellular] + Isochenodeoxycholic acid; 3beta,7alpha-Dihydroxy-5beta-cholanic acid [cytoplasm]
   Genes: Slco1b2

1632. Glycocholic acid 3-sulfate transport via bicarbonate countertransport (reversible)
   Glycocholic acid 3-sulfate [cytoplasm] + Bicarbonate [extracellular] + 0.0292857 prot_Q8BZU3 [cytoplasm] → Glycocholic acid 3-sulfate [extracellular] + Bicarbonate [cytoplasm]
   Genes: Slco2b1

1633. Isochenodeoxycholic acid transport via bicarbonate countertransport
   Bicarbonate [cytoplasm] + Isochenodeoxycholic acid; 3beta,7alpha-Dihydroxy-5beta-cholanic acid [extracellular] + 0.0292857 prot_Q8BZU3 [cytoplasm] → Bicarbonate [extracellular] + Isochenodeoxycholic acid; 3beta,7alpha-Dihydroxy-5beta-cholanic acid [cytoplasm]
   Genes: Slco2b1

1634. Glycochenodeoxycholic acid 3-sulfate via bicarbonate countertransport (reversible)
   Glycochenodeoxycholic acid 3-sulfate [cytoplasm] + Bicarbonate [extracellular] + 0.0292857 prot_Q8BZU3 [cytoplasm] → Glycochenodeoxycholic acid 3-sulfate [extracellular] + Bicarbonate [cytoplasm]
   Genes: Slco2b1

1635. Isochenodeoxycholic acid transport via bicarbonate countertransport
   Bicarbonate [cytoplasm] + Isochenodeoxycholic acid; 3beta,7alpha-Dihydroxy-5beta-cholanic acid [extracellular] + 30.4622 prot_Q80WK2 [cytoplasm] → Bicarbonate [extracellular] + Isochenodeoxycholic acid; 3beta,7alpha-Dihydroxy-5beta-cholanic acid [cytoplasm]
   Genes: Slc51b

1636. Glycodeoxycholic acid 3-sulfate via bicarbonate countertransport (reversible)
   Glycodeoxycholic acid 3-sulfate [cytoplasm] + Bicarbonate [extracellular] + 0.0292857 prot_Q8BZU3 [cytoplasm] → Glycodeoxycholic acid 3-sulfate [extracellular] + Bicarbonate [cytoplasm]
   Genes: Slco2b1

1637. Isochenodeoxycholic acid transport via bicarbonate countertransport
   Bicarbonate [cytoplasm] + Isochenodeoxycholic acid; 3beta,7alpha-Dihydroxy-5beta-cholanic acid [extracellular] + 25.3042 prot_Q8R000 [cytoplasm] → Bicarbonate [extracellular] + Isochenodeoxycholic acid; 3beta,7alpha-Dihydroxy-5beta-cholanic acid [cytoplasm]
   Genes: Slc51a

1638. Glycoursodeoxycholic acid 3-sulfate via bicarbonate countertransport (reversible)
   Glycoursodeoxycholic acid 3-sulfate [cytoplasm] + Bicarbonate [extracellular] + 0.0292857 prot_Q8BZU3 [cytoplasm] → Glycoursodeoxycholic acid 3-sulfate [extracellular] + Bicarbonate [cytoplasm]
   Genes: Slco2b1

1639. Isocholic acid transport via bicarbonate countertransport
   Bicarbonate [cytoplasm] + Isochenodeoxycholic acid; 3beta,7alpha,12alpha-Trihydroxy-5beta-cholanic acid [extracellular] + 3.6889 prot_A0A0N4SUN2 [cytoplasm] → Bicarbonate [extracellular] + Isochenodeoxycholic acid; 3beta,7alpha,12alpha-Trihydroxy-5beta-cholanic acid [cytoplasm]
   Genes: Slco1b2

1640. Bicarbonate transport (Na/HCO3 2:1 cotransport)
   Bicarbonate [extracellular] + 2 Sodium [extracellular] + 3.60236 prot_D3YVG0 [cytoplasm] → Bicarbonate [cytoplasm] + 2 Sodium [cytoplasm]
   Genes: Slc4a5
   MetaNetX MNXR100573

1641. Isocholic acid transport via bicarbonate countertransport
   Bicarbonate [cytoplasm] + Isochenodeoxycholic acid; 3beta,7alpha,12alpha-Trihydroxy-5beta-cholanic acid [extracellular] + 0.0292857 prot_Q8BZU3 [cytoplasm] → Bicarbonate [extracellular] + Isochenodeoxycholic acid; 3beta,7alpha,12alpha-Trihydroxy-5beta-cholanic acid [cytoplasm]
   Genes: Slco2b1

1642. Bicarbonate transport (Na/HCO3 cotransport)
   Bicarbonate [extracellular] + Sodium [extracellular] + 1643.43 prot_A0A286YCS4 [cytoplasm] → Bicarbonate [cytoplasm] + Sodium [cytoplasm]
   Genes: Slc4a7
   MetaNetX MNXR100485

1643. Isocholic acid transport via bicarbonate countertransport
   Bicarbonate [cytoplasm] + Isochenodeoxycholic acid; 3beta,7alpha,12alpha-Trihydroxy-5beta-cholanic acid [extracellular] + 30.4622 prot_Q80WK2 [cytoplasm] → Bicarbonate [extracellular] + Isochenodeoxycholic acid; 3beta,7alpha,12alpha-Trihydroxy-5beta-cholanic acid [cytoplasm]
   Genes: Slc51b

1644. Hyocholic acid transport via bicarbonate countertransport (reversible)
   Bicarbonate [extracellular] + Hyocholic acid; gamma-Muricholate [cytoplasm] + 3.6889 prot_A0A0N4SUN2 [cytoplasm] → Bicarbonate [cytoplasm] + Hyocholic acid; gamma-Muricholate [extracellular]
   Genes: Slco1b2

1645. Isocholic acid transport via bicarbonate countertransport
   Bicarbonate [cytoplasm] + Isochenodeoxycholic acid; 3beta,7alpha,12alpha-Trihydroxy-5beta-cholanic acid [extracellular] + 25.3042 prot_Q8R000 [cytoplasm] → Bicarbonate [extracellular] + Isochenodeoxycholic acid; 3beta,7alpha,12alpha-Trihydroxy-5beta-cholanic acid [cytoplasm]
   Genes: Slc51a

1646. Hyocholic acid transport via bicarbonate countertransport (reversible)
   Bicarbonate [extracellular] + Hyocholic acid; gamma-Muricholate [cytoplasm] + 0.0292857 prot_Q8BZU3 [cytoplasm] → Bicarbonate [cytoplasm] + Hyocholic acid; gamma-Muricholate [extracellular]
   Genes: Slco2b1

1647. Lithocholic acid 3-sulfate transport via bicarbonate countertransport
   Bicarbonate [cytoplasm] + Lithocholic acid 3-sulfate [extracellular] + 3.6889 prot_A0A0N4SUN2 [cytoplasm] → Bicarbonate [extracellular] + Lithocholic acid 3-sulfate [cytoplasm]
   Genes: Slco1b2

1648. Hyocholic acid transport via bicarbonate countertransport (reversible)
   Bicarbonate [extracellular] + Hyocholic acid; gamma-Muricholate [cytoplasm] + 30.4622 prot_Q80WK2 [cytoplasm] → Bicarbonate [cytoplasm] + Hyocholic acid; gamma-Muricholate [extracellular]
   Genes: Slc51b

1649. Lithocholic acid 3-sulfate transport via bicarbonate countertransport
   Bicarbonate [cytoplasm] + Lithocholic acid 3-sulfate [extracellular] + 0.0292857 prot_Q8BZU3 [cytoplasm] → Bicarbonate [extracellular] + Lithocholic acid 3-sulfate [cytoplasm]
   Genes: Slco2b1

1650. Hyocholic acid transport via bicarbonate countertransport (reversible)
   Bicarbonate [extracellular] + Hyocholic acid; gamma-Muricholate [cytoplasm] + 25.3042 prot_Q8R000 [cytoplasm] → Bicarbonate [cytoplasm] + Hyocholic acid; gamma-Muricholate [extracellular]
   Genes: Slc51a

1651. Leukotriene C4 transport via bicarbonate countertransport
   Bicarbonate [cytoplasm] + Leukotriene C4 [extracellular] + 0.0119495 prot_Q8BZU3 [cytoplasm] → Bicarbonate [extracellular] + Leukotriene C4 [cytoplasm]
   Genes: Slco2b1
   MetaNetX MNXR101046

1652. Isochenodeoxycholic acid transport via bicarbonate countertransport (reversible)
   Bicarbonate [extracellular] + Isochenodeoxycholic acid; 3beta,7alpha-Dihydroxy-5beta-cholanic acid [cytoplasm] + 3.6889 prot_A0A0N4SUN2 [cytoplasm] → Bicarbonate [cytoplasm] + Isochenodeoxycholic acid; 3beta,7alpha-Dihydroxy-5beta-cholanic acid [extracellular]
   Genes: Slco1b2

1653. Leukotriene C4 transport via bicarbonate countertransport
   Bicarbonate [cytoplasm] + Leukotriene C4 [extracellular] + 0.653687 prot_A0A0N4SUN2 [cytoplasm] → Bicarbonate [extracellular] + Leukotriene C4 [cytoplasm]
   Genes: Slco1b2
   MetaNetX MNXR101046

1654. Isochenodeoxycholic acid transport via bicarbonate countertransport (reversible)
   Bicarbonate [extracellular] + Isochenodeoxycholic acid; 3beta,7alpha-Dihydroxy-5beta-cholanic acid [cytoplasm] + 0.0292857 prot_Q8BZU3 [cytoplasm] → Bicarbonate [cytoplasm] + Isochenodeoxycholic acid; 3beta,7alpha-Dihydroxy-5beta-cholanic acid [extracellular]
   Genes: Slco2b1

1655. Bicarbonate transport (HCl/NaHCO3 exchange) (reversible)
   Chloride [extracellular] + Proton [extracellular] + Bicarbonate [cytoplasm] + Sodium [cytoplasm] + 1210.17 prot_Q8JZR6 [cytoplasm] → Chloride [cytoplasm] + Proton [cytoplasm] + Bicarbonate [extracellular] + Sodium [extracellular]
   Genes: Slc4a8
   MetaNetX MNXR101904

1656. Isochenodeoxycholic acid transport via bicarbonate countertransport (reversible)
   Bicarbonate [extracellular] + Isochenodeoxycholic acid; 3beta,7alpha-Dihydroxy-5beta-cholanic acid [cytoplasm] + 30.4622 prot_Q80WK2 [cytoplasm] → Bicarbonate [cytoplasm] + Isochenodeoxycholic acid; 3beta,7alpha-Dihydroxy-5beta-cholanic acid [extracellular]
   Genes: Slc51b

1657. Bicarbonate transport (HCl/NaHCO3 exchange) (reversible)
   Chloride [extracellular] + Proton [extracellular] + Bicarbonate [cytoplasm] + Sodium [cytoplasm] + 421.61 prot_B1AWV9 [cytoplasm] → Chloride [cytoplasm] + Proton [cytoplasm] + Bicarbonate [extracellular] + Sodium [extracellular]
   Genes: Slc4a10
   MetaNetX MNXR101904

1658. Isochenodeoxycholic acid transport via bicarbonate countertransport (reversible)
   Bicarbonate [extracellular] + Isochenodeoxycholic acid; 3beta,7alpha-Dihydroxy-5beta-cholanic acid [cytoplasm] + 25.3042 prot_Q8R000 [cytoplasm] → Bicarbonate [cytoplasm] + Isochenodeoxycholic acid; 3beta,7alpha-Dihydroxy-5beta-cholanic acid [extracellular]
   Genes: Slc51a

1659. Oxalate transport via bicarbonate countertransport
   2 Bicarbonate [cytoplasm] + Oxalate [extracellular] + 182.021 prot_Q9CVN7 [cytoplasm] → 2 Bicarbonate [extracellular] + Oxalate [cytoplasm]
   Genes: Slc26a2
   MetaNetX MNXR102235

1660. Isocholic acid transport via bicarbonate countertransport (reversible)
   Bicarbonate [extracellular] + Isochenodeoxycholic acid; 3beta,7alpha,12alpha-Trihydroxy-5beta-cholanic acid [cytoplasm] + 3.6889 prot_A0A0N4SUN2 [cytoplasm] → Bicarbonate [cytoplasm] + Isochenodeoxycholic acid; 3beta,7alpha,12alpha-Trihydroxy-5beta-cholanic acid [extracellular]
   Genes: Slco1b2

1661. Oxalate transport via bicarbonate countertransport
   2 Bicarbonate [cytoplasm] + Oxalate [extracellular] + 14.1461 prot_Q3UPH6 [cytoplasm] → 2 Bicarbonate [extracellular] + Oxalate [cytoplasm]
   Genes: Slc26a1
   MetaNetX MNXR102235

1662. Isocholic acid transport via bicarbonate countertransport (reversible)
   Bicarbonate [extracellular] + Isochenodeoxycholic acid; 3beta,7alpha,12alpha-Trihydroxy-5beta-cholanic acid [cytoplasm] + 0.0292857 prot_Q8BZU3 [cytoplasm] → Bicarbonate [cytoplasm] + Isochenodeoxycholic acid; 3beta,7alpha,12alpha-Trihydroxy-5beta-cholanic acid [extracellular]
   Genes: Slco2b1

1663. Oxalate transport via bicarbonate countertransport
   2 Bicarbonate [cytoplasm] + Oxalate [extracellular] + 8.18566 prot_Q9WVC8 [cytoplasm] → 2 Bicarbonate [extracellular] + Oxalate [cytoplasm]
   Genes: Slc26a3
   MetaNetX MNXR102235

1664. Isocholic acid transport via bicarbonate countertransport (reversible)
   Bicarbonate [extracellular] + Isochenodeoxycholic acid; 3beta,7alpha,12alpha-Trihydroxy-5beta-cholanic acid [cytoplasm] + 30.4622 prot_Q80WK2 [cytoplasm] → Bicarbonate [cytoplasm] + Isochenodeoxycholic acid; 3beta,7alpha,12alpha-Trihydroxy-5beta-cholanic acid [extracellular]
   Genes: Slc51b

1665. Transport of Phosphoenolpyruvate (reversible)
   Bicarbonate [cytoplasm] + Phosphoenolpyruvate [extracellular] → Bicarbonate [extracellular] + Phosphoenolpyruvate [cytoplasm]

1666. Isocholic acid transport via bicarbonate countertransport (reversible)
   Bicarbonate [extracellular] + Isochenodeoxycholic acid; 3beta,7alpha,12alpha-Trihydroxy-5beta-cholanic acid [cytoplasm] + 25.3042 prot_Q8R000 [cytoplasm] → Bicarbonate [cytoplasm] + Isochenodeoxycholic acid; 3beta,7alpha,12alpha-Trihydroxy-5beta-cholanic acid [extracellular]
   Genes: Slc51a

1667. Prostaglandin transport via bicarbonate countertransport
   Bicarbonate [cytoplasm] + Prostaglandin D2 [extracellular] + 29.982 prot_Q3TED0 [cytoplasm] → Bicarbonate [extracellular] + Prostaglandin D2 [cytoplasm]
   Genes: Slco2a1
   MetaNetX MNXR103198

1668. Lithocholic acid 3-sulfate transport via bicarbonate countertransport (reversible)
   Bicarbonate [extracellular] + Lithocholic acid 3-sulfate [cytoplasm] + 3.6889 prot_A0A0N4SUN2 [cytoplasm] → Bicarbonate [cytoplasm] + Lithocholic acid 3-sulfate [extracellular]
   Genes: Slco1b2

1669. Prostaglandin transport via bicarbonate countertransport
   Bicarbonate [cytoplasm] + Prostaglandin E1 [extracellular] + 29.2221 prot_Q3TED0 [cytoplasm] → Bicarbonate [extracellular] + Prostaglandin E1 [cytoplasm]
   Genes: Slco2a1
   MetaNetX MNXR103199

1670. Lithocholic acid 3-sulfate transport via bicarbonate countertransport (reversible)
   Bicarbonate [extracellular] + Lithocholic acid 3-sulfate [cytoplasm] + 0.0292857 prot_Q8BZU3 [cytoplasm] → Bicarbonate [cytoplasm] + Lithocholic acid 3-sulfate [extracellular]
   Genes: Slco2b1

1671. Prostaglandin transport via bicarbonate countertransport
   Bicarbonate [cytoplasm] + Prostaglandin E2 [extracellular] + 38.5194 prot_Q8K078 [cytoplasm] → Bicarbonate [extracellular] + Prostaglandin E2 [cytoplasm]
   Genes: Slco4a1
   MetaNetX MNXR103201

1672. Leukotriene C4 transport via bicarbonate countertransport (reversible)
   Bicarbonate [extracellular] + Leukotriene C4 [cytoplasm] + 0.0119495 prot_Q8BZU3 [cytoplasm] → Bicarbonate [cytoplasm] + Leukotriene C4 [extracellular]
   Genes: Slco2b1
   MetaNetX MNXR101046

1673. Prostaglandin transport via bicarbonate countertransport
   Bicarbonate [cytoplasm] + Prostaglandin E2 [extracellular] + 13.2706 prot_Q3TED0 [cytoplasm] → Bicarbonate [extracellular] + Prostaglandin E2 [cytoplasm]
   Genes: Slco2a1
   MetaNetX MNXR103201

1674. Leukotriene C4 transport via bicarbonate countertransport (reversible)
   Bicarbonate [extracellular] + Leukotriene C4 [cytoplasm] + 0.653687 prot_A0A0N4SUN2 [cytoplasm] → Bicarbonate [cytoplasm] + Leukotriene C4 [extracellular]
   Genes: Slco1b2
   MetaNetX MNXR101046

1675. Prostaglandin transport via bicarbonate countertransport
   Bicarbonate [cytoplasm] + Prostaglandin E2 [extracellular] + 14.1931 prot_D3YUC4 [cytoplasm] → Bicarbonate [extracellular] + Prostaglandin E2 [cytoplasm]
   Genes: Slco3a1
   MetaNetX MNXR103201

1676. Transport of Phosphoenolpyruvate
   Bicarbonate [extracellular] + Phosphoenolpyruvate [cytoplasm] → Bicarbonate [cytoplasm] + Phosphoenolpyruvate [extracellular]

1677. Prostaglandin transport via bicarbonate countertransport
   Bicarbonate [cytoplasm] + Prostaglandin E2 [extracellular] + 478.209 prot_Q99K89 [cytoplasm] → Bicarbonate [extracellular] + Prostaglandin E2 [cytoplasm]
   Genes: Slco1a5
   MetaNetX MNXR103201

1678. Prostaglandin transport via bicarbonate countertransport (reversible)
   Bicarbonate [extracellular] + Prostaglandin D2 [cytoplasm] + 29.982 prot_Q3TED0 [cytoplasm] → Bicarbonate [cytoplasm] + Prostaglandin D2 [extracellular]
   Genes: Slco2a1
   MetaNetX MNXR103198

1679. Prostaglandin H2 transport
   Bicarbonate [cytoplasm] + Prostaglandin H2 [extracellular] → Bicarbonate [extracellular] + Prostaglandin H2 [cytoplasm]
   MetaNetX MNXR103205

1680. Prostaglandin transport via bicarbonate countertransport (reversible)
   Bicarbonate [extracellular] + Prostaglandin E1 [cytoplasm] + 29.2221 prot_Q3TED0 [cytoplasm] → Bicarbonate [cytoplasm] + Prostaglandin E1 [extracellular]
   Genes: Slco2a1
   MetaNetX MNXR103199

1681. Prostaglandin I2 transport
   Bicarbonate [cytoplasm] + Prostaglandin I2 [extracellular] → Bicarbonate [extracellular] + Prostaglandin I2 [cytoplasm]
   MetaNetX MNXR103206

1682. Prostaglandin transport via bicarbonate countertransport (reversible)
   Bicarbonate [extracellular] + Prostaglandin E2 [cytoplasm] + 38.5194 prot_Q8K078 [cytoplasm] → Bicarbonate [cytoplasm] + Prostaglandin E2 [extracellular]
   Genes: Slco4a1
   MetaNetX MNXR103201

1683. Sulfate transport via bicarbonate countertransport
   2 Bicarbonate [cytoplasm] + 29.3678 prot_Q8R2Z3 [cytoplasm] + Sulfate [extracellular] → 2 Bicarbonate [extracellular] + Sulfate [cytoplasm]
   Genes: Slc26a7
   MetaNetX MNXR104463

1684. Prostaglandin transport via bicarbonate countertransport (reversible)
   Bicarbonate [extracellular] + Prostaglandin E2 [cytoplasm] + 13.2706 prot_Q3TED0 [cytoplasm] → Bicarbonate [cytoplasm] + Prostaglandin E2 [extracellular]
   Genes: Slco2a1
   MetaNetX MNXR103201

1685. Sulfate transport via bicarbonate countertransport
   2 Bicarbonate [cytoplasm] + 59.7019 prot_Q8BU91 [cytoplasm] + Sulfate [extracellular] → 2 Bicarbonate [extracellular] + Sulfate [cytoplasm]
   Genes: Slc26a9
   MetaNetX MNXR104463

1686. Prostaglandin transport via bicarbonate countertransport (reversible)
   Bicarbonate [extracellular] + Prostaglandin E2 [cytoplasm] + 14.1931 prot_D3YUC4 [cytoplasm] → Bicarbonate [cytoplasm] + Prostaglandin E2 [extracellular]
   Genes: Slco3a1
   MetaNetX MNXR103201

1687. Sulfate transport via bicarbonate countertransport
   2 Bicarbonate [cytoplasm] + 3485.69 prot_Q9CVN7 [cytoplasm] + Sulfate [extracellular] → 2 Bicarbonate [extracellular] + Sulfate [cytoplasm]
   Genes: Slc26a2
   MetaNetX MNXR104463

1688. Prostaglandin transport via bicarbonate countertransport (reversible)
   Bicarbonate [extracellular] + Prostaglandin E2 [cytoplasm] + 478.209 prot_Q99K89 [cytoplasm] → Bicarbonate [cytoplasm] + Prostaglandin E2 [extracellular]
   Genes: Slco1a5
   MetaNetX MNXR103201

1689. Sulfate transport via bicarbonate countertransport
   2 Bicarbonate [cytoplasm] + 3643.52 prot_A0A3B2W7P2 [cytoplasm] + Sulfate [extracellular] → 2 Bicarbonate [extracellular] + Sulfate [cytoplasm]
   Genes: Slc26a8
   MetaNetX MNXR104463

1690. Prostaglandin H2 transport (reversible)
   Bicarbonate [extracellular] + Prostaglandin H2 [cytoplasm] → Bicarbonate [cytoplasm] + Prostaglandin H2 [extracellular]
   MetaNetX MNXR103205

1691. Sulfate transport via bicarbonate countertransport
   2 Bicarbonate [cytoplasm] + 669.476 prot_Q80ZD3 [cytoplasm] + Sulfate [extracellular] → 2 Bicarbonate [extracellular] + Sulfate [cytoplasm]
   Genes: Slc26a11
   MetaNetX MNXR104463

1692. Prostaglandin I2 transport (reversible)
   Bicarbonate [extracellular] + Prostaglandin I2 [cytoplasm] → Bicarbonate [cytoplasm] + Prostaglandin I2 [extracellular]
   MetaNetX MNXR103206

1693. Sulfate transport via bicarbonate countertransport
   2 Bicarbonate [cytoplasm] + 219.294 prot_Q3UPH6 [cytoplasm] + Sulfate [extracellular] → 2 Bicarbonate [extracellular] + Sulfate [cytoplasm]
   Genes: Slc26a1
   MetaNetX MNXR104463

1694. Taurocholic acid 3-sulfate transport via bicarbonate countertransport (reversible)
   Bicarbonate [extracellular] + 2.88578 prot_A0A0N4SUN2 [cytoplasm] + Taurocholic acid 3-sulfate [cytoplasm] → Bicarbonate [cytoplasm] + Taurocholic acid 3-sulfate [extracellular]
   Genes: Slco1b2

1695. Sulfate transport via bicarbonate countertransport
   2 Bicarbonate [cytoplasm] + 31.9915 prot_Q9WVC8 [cytoplasm] + Sulfate [extracellular] → 2 Bicarbonate [extracellular] + Sulfate [cytoplasm]
   Genes: Slc26a3
   MetaNetX MNXR104463

1696. Taurocholic acid 3-sulfate transport via bicarbonate countertransport (reversible)
   Bicarbonate [extracellular] + 0.0292857 prot_Q8BZU3 [cytoplasm] + Taurocholic acid 3-sulfate [cytoplasm] → Bicarbonate [cytoplasm] + Taurocholic acid 3-sulfate [extracellular]
   Genes: Slco2b1

1697. Taurocholic acid 3-sulfate transport via bicarbonate countertransport
   Bicarbonate [cytoplasm] + 2.88578 prot_A0A0N4SUN2 [cytoplasm] + Taurocholic acid 3-sulfate [extracellular] → Bicarbonate [extracellular] + Taurocholic acid 3-sulfate [cytoplasm]
   Genes: Slco1b2

1698. Taurochenodeoxycholic acid 3-sulfate transport via bicarbonate countertransport (reversible)
   Bicarbonate [extracellular] + 3.08305 prot_A0A0N4SUN2 [cytoplasm] + Taurochenodeoxycholic acid 3-sulfate [cytoplasm] → Bicarbonate [cytoplasm] + Taurochenodeoxycholic acid 3-sulfate [extracellular]
   Genes: Slco1b2

1699. Taurocholic acid 3-sulfate transport via bicarbonate countertransport
   Bicarbonate [cytoplasm] + 0.0292857 prot_Q8BZU3 [cytoplasm] + Taurocholic acid 3-sulfate [extracellular] → Bicarbonate [extracellular] + Taurocholic acid 3-sulfate [cytoplasm]
   Genes: Slco2b1

1700. Taurochenodeoxycholic acid 3-sulfate transport via bicarbonate countertransport (reversible)
   Bicarbonate [extracellular] + 0.0292857 prot_Q8BZU3 [cytoplasm] + Taurochenodeoxycholic acid 3-sulfate [cytoplasm] → Bicarbonate [cytoplasm] + Taurochenodeoxycholic acid 3-sulfate [extracellular]
   Genes: Slco2b1

1701. Taurochenodeoxycholic acid 3-sulfate transport via bicarbonate countertransport
   Bicarbonate [cytoplasm] + 3.08305 prot_A0A0N4SUN2 [cytoplasm] + Taurochenodeoxycholic acid 3-sulfate [extracellular] → Bicarbonate [extracellular] + Taurochenodeoxycholic acid 3-sulfate [cytoplasm]
   Genes: Slco1b2

1702. Taurocholate transport via bicarbonate countertransport (reversible)
   Bicarbonate [extracellular] + 10.0647 prot_Q8K078 [cytoplasm] + Taurocholic acid [cytoplasm] → Bicarbonate [cytoplasm] + Taurocholic acid [extracellular]
   Genes: Slco4a1
   MetaNetX MNXR104742

Subsystem: Transport, extracellular